De Novo Triacylglycerol Biosynthesis TG(8:0/i-14:0/i-21:0) (SMP0110319, PW111362)

Organism: Bos taurus
Category: Metabolite Pathway / Metabolic
Propagated by homology from SMP0037601

Summary:
A triglyceride (TG, triacylglycerol, TAG, or triacylglyceride) is an ester derived from glycerol and three fatty acids. Triglycerides are the main constituents of body fat in humans and other animals, as well as vegetable fat. They are also present in the blood to enable the bidirectional transference of adipose fat and blood glucose from the liver, and are a major component of human skin oils (Wikipedia). De novo biosynthesis of triglycerides is also known as the phosphatidic acid pathway, and it is mainly associated with the liver and adipose tissue. All membrane-localized enzymes are coloured dark green in the image. First, dihydroxyacetone phosphate (or glycerone phosphate) from glycolysis is used by the cytosolic enzyme glycerol-3-phosphate dehydrogenase [NAD(+)] to synthesize sn-glycerol 3-phosphate. Second, the mitochondrial outer membrane enzyme glycerol-3-phosphate acyltransferase esterifies an acyl-group to the sn-1 position of sn-glycerol 3-phosphate to form 1-acyl-sn-glycerol 3-phosphate (lysophosphatidic acid or LPA). The next three steps are localized to the endoplasmic reticulum membrane. The enzyme 1-acyl-sn-glycerol-3-phosphate acyltransferase converts LPA into phosphatidic acid (1,2-diacyl-sn-glycerol 3-phosphate) by esterifying an acyl-group to the sn-2 position of the glycerol backbone. Next, magnesium-dependent phosphatidate phosphatase catalyzes the conversion of phosphatidic acid into diacylglycerol. Last, the enzyme diacylglycerol O-acyltransferase synthesizes triacylglycerol from diacylglycerol and a fatty acyl-CoA.

Proteins:
Glycerol-3-phosphate dehydrogenase [NAD(+)], cytoplasmic (GPD1, Q5EA88); Dihydroxyacetone phosphate acyltransferase (GNPAT, A4IF87); Lipin 1 (LPIN1, E1BPE8); Diacylglycerol O-acyltransferase 1 (DGAT1, Q8MK44); 1-acyl-sn-glycerol-3-phosphate acyltransferase alpha (AGPAT1, Q95JH2)

Metabolites:
Coenzyme A; DG(8:0/i-14:0/0:0); Dihydroxyacetone phosphate; Glycerol 3-phosphate; Hydrogen Ion; Isoheneicosanoyl-CoA; Isotetradecanoyl-CoA; LPA(8:0/0:0); NAD; NADH; Octanoyl-CoA; PA(8:0/i-14:0); Phosphate; TG(8:0/i-14:0/i-21:0); Water

Reactions and transport:
1. NADH + Dihydroxyacetone phosphate + Hydrogen Ion => NAD + Glycerol 3-phosphate; enzyme: Glycerol-3-phosphate dehydrogenase [NAD(+)], cytoplasmic (GPD1)
2. Octanoyl-CoA + Glycerol 3-phosphate => Coenzyme A + LPA(8:0/0:0); enzyme: Dihydroxyacetone phosphate acyltransferase (GNPAT)
3. Transport: LPA(8:0/0:0) [Mitochondrial Outer Membrane] => LPA(8:0/0:0) [Endoplasmic Reticulum Membrane]
4. LPA(8:0/0:0) + Isotetradecanoyl-CoA => Coenzyme A + PA(8:0/i-14:0); enzyme: 1-acyl-sn-glycerol-3-phosphate acyltransferase alpha (AGPAT1)
5. Water + PA(8:0/i-14:0) => DG(8:0/i-14:0/0:0) + Phosphate; enzyme: Lipin 1 (LPIN1)
6. Isoheneicosanoyl-CoA + DG(8:0/i-14:0/0:0) => Coenzyme A + TG(8:0/i-14:0/i-21:0); enzyme: Diacylglycerol O-acyltransferase 1 (DGAT1)

Linked pathways:
Glycolysis via Dihydroxyacetone phosphate

References:
PMID 8944226, PMID 16305752, PMID 11860120, PMID 19393038, PMID 11827942, PMID 12077321